blankName (saracardoso/Metabolic_Models): Transport reactions (part 10 of 23)
Organism: Homo sapiens
4034 reactions and 586 genes.

1322. MAR05920
   lysine [extracellular] + threonine [cytosol] → lysine [cytosol] + threonine [extracellular]
   Genes: SLC7A9 and SLC7A6 and SLC3A1
   Evidence: PMID 14770309, 14770310
   MetaNetX MNXR105916 Closed in the default model.

1323. MAR05789
   Na+ [extracellular] + threonine [extracellular] + tyrosine [cytosol] → Na+ [cytosol] + threonine [cytosol] + tyrosine [extracellular]
   Genes: SLC7A6
   Evidence: PMID 14770309, 14770310
   MetaNetX MNXR105788 Closed in the default model.

1324. MAR05952
   ornithine [extracellular] + threonine [cytosol] → ornithine [cytosol] + threonine [extracellular]
   Genes: SLC7A9 and SLC7A6 and SLC3A1
   Evidence: PMID 14770309, 14770310
   MetaNetX MNXR105946 Closed in the default model.

1325. MAR05791
   leucine [cytosol] + Na+ [extracellular] + threonine [extracellular] → leucine [extracellular] + Na+ [cytosol] + threonine [cytosol]
   Genes: SLC7A6
   Evidence: PMID 14770309, 14770310
   MetaNetX MNXR105789 Closed in the default model.

1326. MAR05968
   histidine [extracellular] + threonine [cytosol] → histidine [cytosol] + threonine [extracellular]
   Genes: SLC7A9 and SLC7A6 and SLC3A1
   Evidence: PMID 14770309, 14770310
   MetaNetX MNXR105962 Closed in the default model.

1327. MAR05794
   Na+ [extracellular] + threonine [extracellular] + valine [cytosol] → Na+ [cytosol] + threonine [cytosol] + valine [extracellular]
   Genes: SLC7A6
   Evidence: PMID 14770309, 14770310
   MetaNetX MNXR105791 Closed in the default model.

1328. MAR05117
   threonine [cytosol] → threonine [mitochondria]
   Evidence: PMID 911815, 12930836, 16288981
   MetaNetX MNXR104852 Closed in the default model.

1329. MAR05774
   Na+ [extracellular] + tyrosine [cytosol] + valine [extracellular] → Na+ [cytosol] + tyrosine [extracellular] + valine [cytosol]
   Genes: SLC7A6
   Evidence: PMID 14770309, 14770310
   MetaNetX MNXR105776 Closed in the default model.

1330. Transport of L-Tyrosine by Atb0 Transporter
   chloride [extracellular] + 2 Na+ [extracellular] + tyrosine [extracellular] → chloride [cytosol] + 2 Na+ [cytosol] + tyrosine [cytosol]
   Genes: SLC6A14
   Evidence: PMID 18195088
   MetaNetX MNXR104989 Closed in the default model.

1331. MAR05946
   ornithine [extracellular] + tyrosine [cytosol] → ornithine [cytosol] + tyrosine [extracellular]
   Genes: SLC7A9 and SLC7A6 and SLC3A1
   Evidence: PMID 14770309, 14770310
   MetaNetX MNXR105941 Closed in the default model.

1332. Tyrosine Transport by B0At3
   chloride [extracellular] + Na+ [extracellular] + tyrosine [extracellular] → chloride [cytosol] + Na+ [cytosol] + tyrosine [cytosol]
   Genes: CLTRN and SLC6A18 Closed in the default model.

1333. MAR05099
   tyrosine [cytosol] + H+ [inner mitochondria] → H+ [mitochondria] + tyrosine [mitochondria]
   Evidence: PMID 12930836, 16288981, 911815, 10049700, 10574970, 11389679, 11557028, 11564694, 12824232, 14574404
   MetaNetX MNXR105002 Closed in the default model.

1334. Vesicular Transport
   tyrosine [cytosol] → tyrosine [mitochondria]
   Evidence: PMID 10049700, 10574970, 11389679, 11557028, 11564694, 12824232, 12930836, 14574404, 16288981, 911815
   MetaNetX MNXR105002 Closed in the default model.

1335. MAR05919
   lysine [extracellular] + valine [cytosol] → lysine [cytosol] + valine [extracellular]
   Genes: SLC7A9 and SLC7A6 and SLC3A1
   Evidence: PMID 14770309, 14770310
   MetaNetX MNXR105915 Closed in the default model.

1336. MAR09598
   chloride [extracellular] + 2 Na+ [extracellular] + valine [extracellular] → chloride [cytosol] + 2 Na+ [cytosol] + valine [cytosol]
   Genes: SLC6A9 or SLC6A14 Closed in the default model.

1337. MAR05951
   ornithine [extracellular] + valine [cytosol] → ornithine [cytosol] + valine [extracellular]
   Genes: SLC7A9 and SLC7A6 and SLC3A1
   Evidence: PMID 14770309, 14770310
   MetaNetX MNXR105945 Closed in the default model.

1338. Valine Transport by B0At3
   chloride [extracellular] + Na+ [extracellular] + valine [extracellular] → chloride [cytosol] + Na+ [cytosol] + valine [cytosol]
   Genes: CLTRN and SLC6A18 Closed in the default model.

1339. MAR05118
   valine [cytosol] + H+ [inner mitochondria] → H+ [mitochondria] + valine [mitochondria]
   MetaNetX MNXR105190 Closed in the default model.

1340. Valine Reversible Mitochondrial Transport
   valine [cytosol] ⇌ valine [mitochondria]
   Evidence: PMID 11004451
   MetaNetX MNXR105190

1341. MAR05795
   homoserine [cytosol] + Na+ [extracellular] + threonine [extracellular] → homoserine [extracellular] + Na+ [cytosol] + threonine [cytosol]
   Genes: SLC7A6
   Evidence: PMID 14770309, 14770310
   MetaNetX MNXR105792 Closed in the default model.

1342. Transport of L-Threonine by Atb0 Transporter
   chloride [extracellular] + 2 Na+ [extracellular] + threonine [extracellular] → chloride [cytosol] + 2 Na+ [cytosol] + threonine [cytosol]
   Genes: SLC6A14
   Evidence: PMID 18195088
   MetaNetX MNXR104837 Closed in the default model.

1343. MAR05918
   asparagine [cytosol] + lysine [extracellular] → asparagine [extracellular] + lysine [cytosol]
   Genes: SLC7A9 and SLC7A6 and SLC3A1
   Evidence: PMID 14770309, 14770310
   MetaNetX MNXR105914 Closed in the default model.

1344. MAR05921
   homoserine [cytosol] + lysine [extracellular] → homoserine [extracellular] + lysine [cytosol]
   Genes: SLC7A9 and SLC7A6 and SLC3A1
   Evidence: PMID 14770309, 14770310
   MetaNetX MNXR105917 Closed in the default model.

1345. MAR05922
   isoleucine [cytosol] + lysine [extracellular] → isoleucine [extracellular] + lysine [cytosol]
   Genes: SLC7A9 and SLC7A6 and SLC3A1
   Evidence: PMID 14770309, 14770310
   MetaNetX MNXR105918 Closed in the default model.

1346. MAR08917
   lysine [extracellular] + Na+ [extracellular] → lysine [cytosol] + Na+ [cytosol]
   Genes: SLC22A5 or SLC6A14
   MetaNetX MNXR101268 Closed in the default model.

1347. MAR09596
   chloride [extracellular] + lysine [extracellular] + 2 Na+ [extracellular] → chloride [cytosol] + lysine [cytosol] + 2 Na+ [cytosol]
   Genes: SLC6A9 or SLC6A14 Closed in the default model.

1348. Mitochondrial Carrier (Mc) Tcdb:2.A.29.19.1
   citrulline [cytosol] + ornithine [mitochondria] → citrulline [mitochondria] + ornithine [cytosol]
   Genes: SLC25A2
   Evidence: PMID 14770309, 14770310
   MetaNetX MNXR105405 Closed in the default model.

1349. MAR06327
   citrulline [mitochondria] + H+ [inner mitochondria] → citrulline [cytosol] + H+ [mitochondria]
   Genes: SLC25A15 or SLC25A2
   Evidence: PMID 14598172, 8132483
   MetaNetX MNXR96735 Closed in the default model.

1350. Citrulline Mitochondrial Transport via Proton Antiport, EC 3.2.1.14
   citrulline [mitochondria] → citrulline [cytosol]
   Genes: SLC25A15 or SLC25A2
   Evidence: PMID 14598172
   MetaNetX MNXR96735 Closed in the default model.

1351. MAR05947
   cysteine [cytosol] + ornithine [extracellular] → cysteine [extracellular] + ornithine [cytosol]
   Genes: SLC7A9 and SLC7A6 and SLC3A1
   Evidence: PMID 14770309, 14770310
   MetaNetX MNXR105942 Closed in the default model.

1352. MAR05948
   leucine [cytosol] + ornithine [extracellular] → leucine [extracellular] + ornithine [cytosol]
   Genes: SLC7A9 and SLC7A6 and SLC3A1
   Evidence: PMID 14770309, 14770310 Closed in the default model.

1353. MAR05950
   asparagine [cytosol] + ornithine [extracellular] → asparagine [extracellular] + ornithine [cytosol]
   Genes: SLC7A9 and SLC7A6 and SLC3A1
   Evidence: PMID 14770309, 14770310
   MetaNetX MNXR105944 Closed in the default model.

1354. MAR05953
   homoserine [cytosol] + ornithine [extracellular] → homoserine [extracellular] + ornithine [cytosol]
   Genes: SLC7A9 and SLC7A6 and SLC3A1
   Evidence: PMID 14770309, 14770310
   MetaNetX MNXR105947 Closed in the default model.

1355. MAR05954
   isoleucine [cytosol] + ornithine [extracellular] → isoleucine [extracellular] + ornithine [cytosol]
   Genes: SLC7A9 and SLC7A6 and SLC3A1
   Evidence: PMID 14770309, 14770310
   MetaNetX MNXR105948 Closed in the default model.

1356. MAR05112
   methionine [cytosol] → methionine [mitochondria]
   Evidence: PMID 911815, 12930836, 16288981
   MetaNetX MNXR101493 Closed in the default model.

1357. MAR05109
   leucine [cytosol] + H+ [inner mitochondria] → H+ [mitochondria] + leucine [mitochondria]
   MetaNetX MNXR101057 Closed in the default model.

1358. Transport of L-Leucine, Mitochondrial, EC 1.1.1.28
   leucine [cytosol] ⇌ leucine [mitochondria]
   Evidence: PMID 11004451
   MetaNetX MNXR101057

1359. Transport of 3, 4-Dihydroxy-L-Phenylalanine by Lat1 in Association with 4F2Hc, Across the Apical Surface of the Membranes
   L-dopa [extracellular] + leucine [cytosol] → L-dopa [cytosol] + leucine [extracellular]
   Genes: SLC7A5 and SLC3A2
   Evidence: PMID 19035290, 12634921, 11901210
   MetaNetX MNXR94837

1360. MAR08081
   L-dopa [cytosol] ⇌ L-dopa [extracellular]
   Genes: SLC16A10
   MetaNetX MNXR94838

1361. Transport of L-Cystine in Exchange of L-Leucine by B0, +At Transporter
   cystine [extracellular] + leucine [cytosol] → cystine [cytosol] + leucine [extracellular]
   Genes: SLC7A9 and SLC3A1
   Evidence: PMID 10958334, 19184091, 18195088, 11546643
   MetaNetX MNXR97016 Closed in the default model.

1362. Hydrolysis of Leucylleucine
   H2O + Leucylleucine ⇌ 2 leucine  (cytosol)
   Genes: LAP3
   Evidence: PMID 1908238, 1931152
   MetaNetX MNXR101050

1363. Transport of L-Kynurenine, EC 5.1.3.1
   leucine [cytosol] + kynurenine [extracellular] → kynurenine [cytosol] + leucine [extracellular]
   Genes: SLC43A1 Closed in the default model.

1364. MAR05970
   histidine [extracellular] + isoleucine [cytosol] → histidine [cytosol] + isoleucine [extracellular]
   Genes: SLC7A9 and SLC7A6 and SLC3A1
   Evidence: PMID 14770309, 14770310
   MetaNetX MNXR105964 Closed in the default model.

1365. MAR05107
   isoleucine [cytosol] + H+ [inner mitochondria] → H+ [mitochondria] + isoleucine [mitochondria]
   MetaNetX MNXR100824 Closed in the default model.

1366. Transport of Isoleucine, Mitochondrial, EC 1.1.1.42
   isoleucine [cytosol] ⇌ isoleucine [mitochondria]
   Evidence: PMID 11004451
   MetaNetX MNXR100824

1367. MAR05969
   histidine [extracellular] + homoserine [cytosol] → histidine [cytosol] + homoserine [extracellular]
   Genes: SLC7A9 and SLC7A6 and SLC3A1
   Evidence: PMID 14770309, 14770310
   MetaNetX MNXR105963 Closed in the default model.

1368. MAR06384
   H+ [cytosol] + histidine [extracellular] + Na+ [extracellular] → H+ [extracellular] + histidine [cytosol] + Na+ [cytosol]
   Genes: SLC38A5 or SLC38A2 or SLC6A14
   Evidence: PMID 12845534
   MetaNetX MNXR100646 Closed in the default model.

1369. MAR09593
   chloride [extracellular] + histidine [extracellular] + 2 Na+ [extracellular] → chloride [cytosol] + histidine [cytosol] + 2 Na+ [cytosol]
   Genes: SLC6A9 or SLC6A14 Closed in the default model.

1370. MAR05101
   glutamine [cytosol] + H+ [inner mitochondria] → glutamine [mitochondria] + H+ [mitochondria]
   Evidence: PMID 11004451, 2015813
   MetaNetX MNXR100259 Closed in the default model.

1371. MAR05102
   glutamine [mitochondria] + H+ [inner mitochondria] → glutamine [cytosol] + H+ [mitochondria]
   MetaNetX MNXR100259 Closed in the default model.

1372. L-Glutamine Transport via Electroneutral Transporter
   glutamine [cytosol] → glutamine [mitochondria]
   MetaNetX MNXR100259

1373. MAR09606
   glycine [extracellular] + H+ [cytosol] + Na+ [extracellular] → glycine [cytosol] + H+ [extracellular] + Na+ [cytosol]
   Genes: SLC38A5 Closed in the default model.

1374. MAR09616
   chloride [extracellular] + glycine [extracellular] + Na+ [extracellular] → chloride [cytosol] + glycine [cytosol] + Na+ [cytosol]
   Genes: SLC6A5 or SLC6A9 Closed in the default model.

1375. MAR05121
   cysteine [cytosol] → cysteine [mitochondria]
   Evidence: PMID 911815, 12930836, 16288981
   MetaNetX MNXR97029

1376. MAR05096
   asparagine [cytosol] → asparagine [mitochondria]
   Evidence: PMID 11452978
   MetaNetX MNXR96069 Closed in the default model.

1377. Diffusion of Putriscine into the Endothelial Cells
   putrescine [extracellular] ⇌ putrescine [cytosol]
   Evidence: PMID 9505881, 11564949
   MetaNetX MNXR103339

1378. MAR04959
   putrescine [cytosol] → putrescine [mitochondria]
   Evidence: PMID 1526979
   MetaNetX MNXR103339 Closed in the default model.

1379. MAR05113
   alanine [cytosol] → alanine [mitochondria]
   Genes: SFXN1
   Evidence: PMID 30442778
   MetaNetX MNXR95706

1380. MAR04790
   alanine [cytosol] → alanine [peroxisome] Closed in the default model.

1381. Transport of L-Cystine in Exchange of L-Alanine by B0, +At Transporter
   alanine [cytosol] + cystine [extracellular] → alanine [extracellular] + cystine [cytosol]
   Genes: SLC7A9 and SLC3A1
   Evidence: PMID 10958334, 19184091, 18195088, 11546643
   MetaNetX MNXR97011 Closed in the default model.

1382. Transport of L-Oh-Proline by the Apical Imino Amino Acid Transporters in Kidney And Intestine
   chloride [extracellular] + 2 Na+ [extracellular] + trans-4-hydroxy-L-proline [extracellular] → chloride [cytosol] + 2 Na+ [cytosol] + trans-4-hydroxy-L-proline [cytosol]
   Genes: CLTRN and SLC6A20
   Evidence: PMID 19657969, 15632147, 18195088, 18400692, 19184091
   MetaNetX MNXR95046 Closed in the default model.

1383. Transport of Trans-4-Hydroxy-L-Proline
   trans-4-hydroxy-L-proline [extracellular] → trans-4-hydroxy-L-proline [mitochondria]
   MetaNetX MNXR95022 Closed in the default model.

1384. MAR09601
   beta-alanine [extracellular] + chloride [extracellular] + 2 Na+ [extracellular] → beta-alanine [cytosol] + chloride [cytosol] + 2 Na+ [cytosol]
   Genes: SLC6A6 or SLC6A9 or SLC6A14 Closed in the default model.

1385. MAR07736
   ATP [cytosol] + 3 beta-alanine [cytosol] + H2O [cytosol] → ADP [cytosol] + 3 beta-alanine [extracellular] + H+ [cytosol] + Pi [cytosol]
   Genes: SLC32A1
   MetaNetX MNXR96211

1386. MAR04952
   beta-alanine [extracellular] → beta-alanine [cytosol]
   Evidence: PMID 10721894, 11787643, 12269802, 12504794, 16955229, 17401668, 18599538, 3132542, 487087, 551321, 6418146, 7731061, 8010975, 8382624, 8654117, 8899554, 911815, 917262
   MetaNetX MNXR95682 Closed in the default model.

1387. MAR04953
   beta-alanine [cytosol] → beta-alanine [mitochondria]
   Evidence: PMID 10721894, 11787643, 12269802, 12504794, 16955229, 17401668, 18599538, 3132542, 487087, 551321, 6418146, 7731061, 8010975, 8382624, 8654117, 8899554, 911815, 917262
   MetaNetX MNXR95682 Closed in the default model.

1388. B-Alanine Secretion via Secretory Vesicle (ATP Driven), EC 2.3.1.65
   ATP [cytosol] + beta-alanine [cytosol] + H2O [cytosol] → ADP [cytosol] + beta-alanine [extracellular] + H+ [cytosol] + Pi [cytosol]
   Genes: SLC32A1
   Evidence: PMID 12750892, 15383652
   MetaNetX MNXR96211 Closed in the default model.

1389. MAR09602
   beta-alanine [extracellular] + 2 chloride [extracellular] + 3 Na+ [extracellular] → beta-alanine [cytosol] + 2 chloride [cytosol] + 3 Na+ [cytosol]
   Genes: SLC6A12 Closed in the default model.

1390. Transport of Beta Alanine by Pat1 in Renal And Intestinal Cells
   beta-alanine [extracellular] + H+ [extracellular] → beta-alanine [cytosol] + H+ [cytosol]
   Genes: SLC36A1
   Evidence: PMID 17123464, 18400692, 11390972, 15345686, 18195088
   Rhea 29461, 29459; MetaNetX MNXR96212 Closed in the default model.

1391. MAR09603
   betaine [extracellular] + 2 chloride [extracellular] + 3 Na+ [extracellular] → betaine [cytosol] + 2 chloride [cytosol] + 3 Na+ [cytosol]
   Genes: SLC6A12 Closed in the default model.

1392. MAR09604
   4-aminobutyrate [extracellular] + 2 chloride [extracellular] + 3 Na+ [extracellular] → 4-aminobutyrate [cytosol] + 2 chloride [cytosol] + 3 Na+ [cytosol]
   Genes: SLC6A12 Closed in the default model.

1393. MAR07738
   3 4-aminobutyrate [cytosol] + ATP [cytosol] + H2O [cytosol] → 3 4-aminobutyrate [extracellular] + ADP [cytosol] + H+ [cytosol] + Pi [cytosol]
   Genes: SLC32A1
   MetaNetX MNXR99916

1394. MAR04691
   4-aminobutyrate [extracellular] + 2 Na+ [extracellular] → 4-aminobutyrate [cytosol] + 2 Na+ [cytosol]
   Genes: SLC6A13 or SLC6A12 or SLC6A11 or SLC6A1 Closed in the default model.

1395. MAR04692
   4-aminobutyrate [cytosol] ⇌ 4-aminobutyrate [mitochondria]
   MetaNetX MNXR94993

1396. GABA Secretion via Secretory Vesicle (ATP Driven)
   4-aminobutyrate [cytosol] + ATP [cytosol] + H2O [cytosol] → 4-aminobutyrate [extracellular] + ADP [cytosol] + H+ [cytosol] + Pi [cytosol]
   Genes: SLC32A1
   Evidence: PMID 12750892, 15383652
   MetaNetX MNXR99916 Closed in the default model.

1397. MAR08354
   4-aminobutyrate [extracellular] + H+ [extracellular] → 4-aminobutyrate [cytosol] + H+ [cytosol]
   Genes: SLC36A1
   MetaNetX MNXR94994 Closed in the default model.

1398. MAR09613
   4-aminobutyrate [extracellular] + chloride [extracellular] + 2 Na+ [extracellular] → 4-aminobutyrate [cytosol] + chloride [cytosol] + 2 Na+ [cytosol]
   Genes: SLC6A13 or SLC6A11 or SLC6A1 Closed in the default model.

1399. GABA Transport by Bgt
   4-aminobutyrate [extracellular] + chloride [extracellular] + Na+ [extracellular] → 4-aminobutyrate [cytosol] + chloride [cytosol] + Na+ [cytosol]
   Genes: SLC6A12 Closed in the default model.

1400. MAR09620
   chloride [extracellular] + choline [extracellular] + Na+ [extracellular] → chloride [cytosol] + choline [cytosol] + Na+ [cytosol]
   Genes: SLC5A7 Closed in the default model.

1401. MAR04954
   choline [cytosol] ⇌ choline [extracellular]
   Genes: SLC44A1 or SLC22A2 or SLC44A2 or SLC44A5 or SLC44A3 or SLC22A1 or SLC22A5 or SLC44A4
   Evidence: PMID 16636297, 18632827, 8707261
   Rhea 32754, 32751; MetaNetX MNXR96693

1402. MAR07734
   choline [extracellular] + Na+ [extracellular] → choline [cytosol] + Na+ [cytosol]
   Genes: SLC5A7
   MetaNetX MNXR96707 Closed in the default model.

1403. MAR08657
   choline [cytosol] → choline [mitochondria]
   Rhea 32754, 32751; MetaNetX MNXR96694 Closed in the default model.

1404. MAR08361
   choline [cytosol] → choline [nucleus]
   Rhea 32754, 32751; MetaNetX MNXR96693 Closed in the default model.

1405. MAR08524
   choline [cytosol] → choline [Golgi apparatus]
   Rhea 32754, 32751; MetaNetX MNXR96693 Closed in the default model.

1406. MAR08526
   choline [cytosol] → choline [endoplasmic reticulum]
   Rhea 32754, 32751; MetaNetX MNXR96693 Closed in the default model.

1407. Chloride Transport via Hydroxide Antiport (2:1), EC 2.7.3.2
   2 chloride [extracellular] + H2O [cytosol] → 2 chloride [cytosol] + H2O [extracellular]
   Genes: SLC26A6
   Evidence: PMID 12759755
   MetaNetX MNXR96768 Closed in the default model.

1408. Neurotransmitter:Sodium Symporter (Nss) Tcdb:2.A.22.3.3, EC 2.3.1.86
   chloride [extracellular] + Na+ [extracellular] + taurine [extracellular] → chloride [cytosol] + Na+ [cytosol] + taurine [cytosol]
   Genes: SLC6A6
   Evidence: PMID 12719981 Closed in the default model.

1409. MAR04986
   taurine [cytosol] → taurine [peroxisome]
   Genes: SLC6A6
   MetaNetX MNXR104733 Closed in the default model.

1410. MAR05452
   Na+ [cytosol] + taurine [cytosol] → Na+ [peroxisome] + taurine [peroxisome]
   Genes: SLC6A6
   MetaNetX MNXR104735 Closed in the default model.

1411. Secretion of Taurine
   taurine [cytosol] → taurine [extracellular]
   Evidence: PMID 14992263
   MetaNetX MNXR104733

1412. MAR05451
   2 Na+ [extracellular] + taurine [extracellular] → 2 Na+ [cytosol] + taurine [cytosol]
   Genes: SLC6A6 Closed in the default model.

1413. Transport of Taurine by Pat1
   H+ [extracellular] + taurine [extracellular] → H+ [cytosol] + taurine [cytosol]
   Genes: SLC36A1
   Evidence: PMID 19074966, 18195088, 18400692, 15345686, 17123464, 11416204
   MetaNetX MNXR104731 Closed in the default model.

1414. Transport of Guanidinoacetic Acid
   chloride [extracellular] + 2 Na+ [extracellular] + guanidinoacetate [extracellular] → chloride [cytosol] + guanidinoacetate [cytosol] + 2 Na+ [cytosol] Closed in the default model.

1415. Transport of Guanidinoacetic Acid
   guanidinoacetate [extracellular] ⇌ guanidinoacetate [cytosol]

1416. Transport of 3-Ureidopropionate
   chloride [extracellular] + 2 Na+ [extracellular] + 3-ureidopropionate [extracellular] → 3-ureidopropionate [cytosol] + chloride [cytosol] + 2 Na+ [cytosol] Closed in the default model.

1417. MAR04862
   Pi [mitochondria] + succinate [cytosol] → Pi [cytosol] + succinate [mitochondria]
   Genes: SLC25A10
   Evidence: PMID 14598172, 10585886, 4424886, 4441366, 5099217, 8329439
   MetaNetX MNXR104626 Closed in the default model.

1418. MAR04854
   fumarate [cytosol] + succinate [mitochondria] → fumarate [mitochondria] + succinate [cytosol]
   Genes: SLC25A10
   Evidence: PMID 14598172, 17173541, 18406340, 10585886, 4424886, 4441366, 5099217, 8329439
   Rhea 29326, 29323; MetaNetX MNXR104633 Closed in the default model.

1419. MAR04863
   succinate [cytosol] + sulfate [mitochondria] → succinate [mitochondria] + sulfate [cytosol]
   Genes: SLC25A10
   Evidence: PMID 14598172, 10585886, 4424886, 4441366, 5099217, 8329439
   MetaNetX MNXR105395 Closed in the default model.

1420. MAR04864
   succinate [cytosol] + sulfite [mitochondria] → succinate [mitochondria] + sulfite [cytosol]
   Genes: SLC25A10
   Evidence: PMID 14598172, 10585886, 4424886, 4441366, 5099217, 8329439
   MetaNetX MNXR105396 Closed in the default model.

1421. MAR03951
   Na+ [cytosol] + sulfite [cytosol] ⇌ Na+ [extracellular] + sulfite [extracellular]

1422. Transport of Methylmalonate, Antiport with Sulphite
   methylmalonate [cytosol] + sulfite [extracellular] → sulfite [cytosol] + methylmalonate [extracellular]
   Evidence: PMID 18213522 Closed in the default model.

1423. MAR04184, EC 1.8.2.1
   2 ferricytochrome C [mitochondria] + H2O [cytosol] + sulfite [cytosol] → 2 ferrocytochrome C [mitochondria] + 2 H+ [cytosol] + sulfate [cytosol]
   Genes: SUOX
   Evidence: PMID 17459792
   KEGG R00528; MetaNetX MNXR106563 Closed in the default model.

1424. MAR06987
   succinate [cytosol] ⇌ succinate [peroxisome]

1425. Mitochondrial Carrier (Mc) Tcdb:2.A.29.7.2
   isocitrate [mitochondria] + succinate [cytosol] → isocitrate [cytosol] + succinate [mitochondria]
   Genes: SLC25A1
   Evidence: PMID 14598172, 16919238, 17173541, 18406340, 8132483
   MetaNetX MNXR106256 Closed in the default model.

1426. MAR04868
   malate [cytosol] + sulfite [mitochondria] → malate [mitochondria] + sulfite [cytosol]
   Genes: SLC25A10
   Evidence: PMID 14598172, 10585886, 4424886, 4441366, 5099217, 8329439
   MetaNetX MNXR101348 Closed in the default model.

1427. MAR06522
   malate [cytosol] + thiosulfate [mitochondria] → malate [mitochondria] + thiosulfate [cytosol]
   Genes: SLC25A10
   MetaNetX MNXR101357 Closed in the default model.

1428. Transport Reaction for Malate
   malate [peroxisome] ⇌ malate [cytosol]
   Evidence: PMID 17173541
   MetaNetX MNXR101367

1429. Transport of L-Malate
   malate [extracellular] ⇌ malate [cytosol]
   MetaNetX MNXR101367

1430. Transport of L-2-Aminoadipate
   L-2-aminoadipate [extracellular] ⇌ L-2-aminoadipate [cytosol]

1431. MAR04977
   acetoacetate [cytosol] + H+ [cytosol] → acetoacetate [mitochondria] + H+ [mitochondria]
   Genes: SLC16A1
   Evidence: PMID 12739169, 18305372
   MetaNetX MNXR95207 Closed in the default model.

1432. Acetoacetate Intracellular Transport Unknown Mechanism, EC 2.3.1.16
   acetoacetate [cytosol] → acetoacetate [peroxisome]
   Rhea 29754, 29751; MetaNetX MNXR95208 Closed in the default model.

1433. MAR05016
   (R)-3-hydroxybutanoate [cytosol] + H+ [cytosol] → (R)-3-hydroxybutanoate [mitochondria] + H+ [mitochondria]
   Genes: SLC16A1
   Evidence: PMID 12739169, 18305372
   MetaNetX MNXR96249 Closed in the default model.

1434. MAR05015
   (R)-3-hydroxybutanoate [mitochondria] + H+ [inner mitochondria] → (R)-3-hydroxybutanoate [cytosol] + H+ [mitochondria]
   MetaNetX MNXR96249

1435. MAR05442
   ATP [cytosol] + GSH [cytosol] + H2O [cytosol] → ADP [cytosol] + GSH [extracellular] + H+ [cytosol] + Pi [cytosol]
   Genes: ABCC5
   Rhea 29788, 29787; MetaNetX MNXR100447 Closed in the default model.

1436. MAR06231
   GSH [cytosol] + HCO3- [cytosol] + prostaglandin D2 [extracellular] → GSH [extracellular] + HCO3- [extracellular] + prostaglandin D2 [cytosol]
   Genes: SLCO2A1
   Evidence: PMID 11076394, 11076396, 14579113
   MetaNetX MNXR106223 Closed in the default model.

1437. MAR06236
   GSH [cytosol] + HCO3- [cytosol] + prostaglandin F2alpha [extracellular] → GSH [extracellular] + HCO3- [extracellular] + prostaglandin F2alpha [cytosol]
   Genes: SLCO2A1
   Evidence: PMID 11076394, 11076396, 14579113
   MetaNetX MNXR106228 Closed in the default model.

1438. MAR04940
   GSH [cytosol] + Pi [mitochondria] → GSH [mitochondria] + Pi [cytosol]
   Genes: SLC25A10
   Evidence: PMID 15845418, 16600197, 9639574
   MetaNetX MNXR105402 Closed in the default model.

1439. MAR09014
   GSH [cytosol] → GSH [peroxisome]

1440. MAR01035
   GSH [cytosol] ⇌ GSH [endoplasmic reticulum]
   MetaNetX MNXR100449

1441. Utilized Transport, EC 1.8.1.9
   GSH [cytosol] → GSH [extracellular]
   Evidence: PMID 15845416
   MetaNetX MNXR100449 Closed in the default model.

1442. MAR08660
   cholate [extracellular] + 2 Na+ [extracellular] → cholate [cytosol] + 2 Na+ [cytosol]
   Genes: SLC10A1 or SLC10A2
   MetaNetX MNXR96696 Closed in the default model.

1443. MAR01666, EC 6.2.1.7
   cholate [mitochondria] → cholate [cytosol]
   Genes: SLC27A5 or SLC27A2
   Evidence: PMID 12543708
   MetaNetX MNXR125298

1444. MAR01679
   5beta-cholestane-3alpha,7alpha-diol [cytosol] → 5beta-cholestane-3alpha,7alpha-diol [mitochondria]
   Evidence: PMID 12543708
   MetaNetX MNXR105426, MNXR125301 Closed in the default model.

1445. MAR01694, EC 2.3.1.176, 2.3.1.16
   3alpha,7alpha-dihydroxy-5beta-cholestanate [cytosol] → 3alpha,7alpha-dihydroxy-5beta-cholestanate [mitochondria]
   Genes: ACAA1 or HADHB or MYO5B or ACAA2
   Evidence: PMID 12543708
   MetaNetX MNXR125300 Closed in the default model.

1446. Lipid, Flip-Flop Intracellular Transport, EC 4.1.1.34
   3alpha,7alpha-dihydroxy-5beta-cholestanate [mitochondria] → 3alpha,7alpha-dihydroxy-5beta-cholestanate [peroxisome]
   Evidence: PMID 12840657
   MetaNetX MNXR97377 Closed in the default model.

1447. MAR01695
   3alpha,7alpha-dihydroxy-5beta-cholestanate [cytosol] → 3alpha,7alpha-dihydroxy-5beta-cholestanate [endoplasmic reticulum]
   Evidence: PMID 12543708
   MetaNetX MNXR97377 Closed in the default model.

1448. MAR01696
   3alpha,7alpha-dihydroxy-5beta-cholestanate [cytosol] + ATP [cytosol] + H2O [cytosol] → 3alpha,7alpha-dihydroxy-5beta-cholestanate [peroxisome] + ADP [cytosol] + H+ [cytosol] + Pi [cytosol]
   Genes: ABCD3
   Evidence: PMID 17173541
   MetaNetX MNXR106327 Closed in the default model.

1449. MAR01701
   25(R)DHCA-CoA [cytosol] ⇌ 25(R)DHCA-CoA [peroxisome]
   Evidence: PMID 12543708
   MetaNetX MNXR105428, MNXR125299

1450. MAR01702
   25(R)DHCA-CoA [endoplasmic reticulum] + 2 ATP [endoplasmic reticulum] + 2 H2O [endoplasmic reticulum] → 25(R)DHCA-CoA [peroxisome] + 2 ADP [endoplasmic reticulum] + 2 H+ [endoplasmic reticulum] + 2 Pi [endoplasmic reticulum]
   Evidence: PMID 12543708, 17034878
   MetaNetX MNXR105423 Closed in the default model.

1451. MAR01717
   chenodeoxycholoyl-CoA [cytosol] ⇌ chenodeoxycholoyl-CoA [peroxisome]
   Evidence: PMID 10884298, 6469982
   MetaNetX MNXR105425

1452. MAR01725
   chenodeoxycholoyl-CoA [cytosol] → chenodeoxycholoyl-CoA [endoplasmic reticulum]
   Evidence: PMID 10884298, 6469982
   MetaNetX MNXR105425 Closed in the default model.

1453. MAR01744
   5beta-cholestan-3alpha,7alpha,12alpha,24(S)-tetrol [cytosol] → 5beta-cholestan-3alpha,7alpha,12alpha,24(S)-tetrol [mitochondria]
   Evidence: PMID 12543708
   MetaNetX MNXR125307 Closed in the default model.

1454. MAR01745
   5beta-cholestan-3alpha,7alpha,24(S)-triol [cytosol] → 5beta-cholestan-3alpha,7alpha,24(S)-triol [mitochondria]
   Evidence: PMID 12543708
   MetaNetX MNXR125302 Closed in the default model.

1455. MAR01752
   tetraHCA [mitochondria] → tetraHCA [cytosol]
   Evidence: PMID 12543708
   MetaNetX MNXR125303 Closed in the default model.

1456. MAR01753
   3,7,24THCA [mitochondria] → 3,7,24THCA [cytosol]
   Evidence: PMID 12543708
   MetaNetX MNXR125308 Closed in the default model.

1457. MAR01758
   25(R)TetraHCA-CoA [cytosol] → 25(R)TetraHCA-CoA [peroxisome]
   Evidence: PMID 12543708
   MetaNetX MNXR125305 Closed in the default model.

1458. MAR01759
   3,7,24THCA-CoA [cytosol] → 3,7,24THCA-CoA [peroxisome]
   Evidence: PMID 12543708
   MetaNetX MNXR125304 Closed in the default model.

1459. MAR01764
   27-hydroxycholesterol [cytosol] → 27-hydroxycholesterol [mitochondria] Closed in the default model.

1460. MAR01772
   5beta-cholestane-3alpha,7alpha,12alpha,26-tetrol [cytosol] → 5beta-cholestane-3alpha,7alpha,12alpha,26-tetrol [mitochondria]
   Evidence: PMID 12543708
   MetaNetX MNXR125311 Closed in the default model.

1461. MAR01774
   5beta-cholestane-3alpha,7alpha,26-triol [cytosol] → 5beta-cholestane-3alpha,7alpha,26-triol [mitochondria]
   Evidence: PMID 12543708
   MetaNetX MNXR105426, MNXR125310 Closed in the default model.

1462. MAR01854
   chenodiol [cytosol] → chenodiol [endoplasmic reticulum]
   Evidence: PMID 15975683
   MetaNetX MNXR105415 Closed in the default model.

1463. MAR01857
   2 ATP [peroxisome] + 2 H2O [peroxisome] + taurocholate [peroxisome] → 2 ADP [peroxisome] + 2 H+ [peroxisome] + 2 Pi [peroxisome] + taurocholate [extracellular]
   Evidence: PMID 12663868, 14716480, 15209530, 15297262, 1599411, 17416343, 9068608
   MetaNetX MNXR104744 Closed in the default model.

1464. MAR01855
   Na+ [extracellular] + taurocholate [extracellular] → Na+ [cytosol] + taurocholate [cytosol]
   Genes: SLC10A1
   Evidence: PMID 6469982 Closed in the default model.

1465. Bile Acid Intracellular Transport, EC 6.2.1.5
   taurocholate [extracellular] → taurocholate [cytosol]
   MetaNetX MNXR104745 Closed in the default model.

1466. Bile Acid Transport by ABCa8
   ATP [cytosol] + H2O [cytosol] + taurocholate [extracellular] → ADP [cytosol] + H+ [cytosol] + Pi [cytosol] + taurocholate [cytosol]
   Genes: ABCA8
   Rhea 65965, 65964 Closed in the default model.

1467. MAR01861
   2 ATP [peroxisome] + 2 H2O [peroxisome] + taurochenodeoxycholate [peroxisome] → 2 ADP [peroxisome] + 2 H+ [peroxisome] + 2 Pi [peroxisome] + taurochenodeoxycholate [extracellular]
   Evidence: PMID 15297262, 17416343
   MetaNetX MNXR105431 Closed in the default model.

1468. Bile Acid Intracellular Transport, EC 4.2.1.17
   taurochenodeoxycholate [extracellular] → taurochenodeoxycholate [cytosol]
   MetaNetX MNXR104750 Closed in the default model.

1469. MAR04271, EC 1.6.1.1, 1.6.1.2
   NADH [mitochondria] + NADP+ [mitochondria] + H+ [inner mitochondria] → H+ [mitochondria] + NAD+ [mitochondria] + NADPH [mitochondria]
   Genes: NNT
   Evidence: PMID 10216162, 12223207
   Rhea 47994, 47992; KEGG R00112; MetaNetX MNXR101898, MNXR104804

1470. MAR00004
   1-acylglycerol-chylomicron pool [extracellular] → 1-acylglycerol-chylomicron pool [cytosol] Closed in the default model.

1471. MAR00015
   NEFA blood pool in → 0.0048 (10Z)-heptadecenoic acid + 0.0016 (11Z,14Z)-eicosadienoic acid + 0.0016 (11Z,14Z,17Z)-eicosatrienoic acid + 0.0001 (13Z)-eicosenoic acid + 0.0001 (13Z)-octadecenoic acid + 0.0001 (13Z,16Z)-docosadienoic acid + 0.0001 (4Z,7Z,10Z,13Z,16Z)-DPA + 0.0001 (6Z,9Z)-octadecadienoic acid + 0.0001 (6Z,9Z,12Z,15Z,18Z)-TPA + 0.0001 (6Z,9Z,12Z,15Z,18Z,21Z)-THA + 0.0001 (7Z)-octadecenoic acid + 0.0001 (7Z)-tetradecenoic acid + 0.0001 (9E)-tetradecenoic acid + 0.0001 (9Z,12Z,15Z,18Z)-TTA + 0.0001 (9Z,12Z,15Z,18Z,21Z)-TPA + 0.0001 10,13,16,19-docosatetraenoic acid + 0.0001 10,13,16-docosatriynoic acid + 0.0001 12,15,18,21-tetracosatetraenoic acid + 0.0001 13,16,19-docosatrienoic acid + 0.0001 7-palmitoleic acid + 0.0001 8,11-eicosadienoic acid + 0.0001 9-eicosenoic acid + 0.0001 9-heptadecylenic acid + 0.0017 adrenic acid + 0.0137 arachidonate + 0.0007 behenic acid + 0.0005 cerotic acid + 0.0001 cis-cetoleic acid + 0.0002 cis-erucic acid + 0.0001 cis-gondoic acid + 0.0001 cis-vaccenic acid + 0.0046 DHA + 0.0025 dihomo-gamma-linolenate + 0.0019 DPA + 0.0011 eicosanoate + 0.0001 elaidate + 0.002 EPA + 0.0048 gamma-linolenate + 0.0001 henicosanoic acid + 0.0034 lauric acid + 0.0012 lignocerate + 0.071 linoleate + 0.0005 linolenate + 0.0056 margaric acid + 0.0005 mead acid + 0.0283 myristic acid + 0.0003 nervonic acid + 0.0001 nonadecylic acid + 0.3746 oleate + 0.0001 omega-3-arachidonic acid + 0.2949 palmitate + 0.0686 palmitolate + 0.003 pentadecylic acid + 0.0001 physeteric acid + 0.1031 stearate + 0.0001 stearidonic acid + 0.0002 tricosanoic acid + 0.0001 tridecylic acid + 0.0001 ximenic acid  (extracellular) Closed in the default model.

1472. MAR00240
   (10Z)-heptadecenoic acid [extracellular] → (10Z)-heptadecenoic acid [cytosol]
   Genes: SLC27A6 or FABP3 or SLC27A1 or CD36 or SLC27A3 or FABP2 or FABP1 or FABP7 or FABP5 or SLC27A4 or FABP6 or FABP4 or FABP12 or FABP9

1473. MAR00243
   (10Z)-heptadecenoic acid [cytosol] + ATP [cytosol] + H2O [cytosol] → (10Z)-heptadecenoic acid [extracellular] + ADP [cytosol] + H+ [cytosol] + Pi [cytosol]
   Genes: ABCA1 Closed in the default model.

1474. MAR00428
   (11Z,14Z)-eicosadienoic acid [extracellular] → (11Z,14Z)-eicosadienoic acid [cytosol]
   Genes: SLC27A6 or FABP3 or SLC27A1 or CD36 or SLC27A3 or FABP2 or FABP1 or FABP7 or FABP5 or SLC27A4 or FABP6 or FABP4 or FABP12 or FABP9

1475. MAR00431
   (11Z,14Z)-eicosadienoic acid [cytosol] + ATP [cytosol] + H2O [cytosol] → (11Z,14Z)-eicosadienoic acid [extracellular] + ADP [cytosol] + H+ [cytosol] + Pi [cytosol]
   Genes: ABCA1 Closed in the default model.

1476. MAR00380
   (11Z,14Z,17Z)-eicosatrienoic acid [extracellular] → (11Z,14Z,17Z)-eicosatrienoic acid [cytosol]
   Genes: SLC27A6 or FABP3 or SLC27A1 or CD36 or SLC27A3 or FABP2 or FABP1 or FABP7 or FABP5 or SLC27A4 or FABP6 or FABP4 or FABP12 or FABP9

1477. MAR00383
   (11Z,14Z,17Z)-eicosatrienoic acid [cytosol] + ATP [cytosol] + H2O [cytosol] → (11Z,14Z,17Z)-eicosatrienoic acid [extracellular] + ADP [cytosol] + H+ [cytosol] + Pi [cytosol]
   Genes: ABCA1 Closed in the default model.

1478. MAR00288
   (13Z)-eicosenoic acid [extracellular] → (13Z)-eicosenoic acid [cytosol]
   Genes: SLC27A6 or FABP3 or SLC27A1 or CD36 or SLC27A3 or FABP2 or FABP1 or FABP7 or FABP5 or SLC27A4 or FABP6 or FABP4 or FABP12 or FABP9

1479. MAR00291
   (13Z)-eicosenoic acid [cytosol] + ATP [cytosol] + H2O [cytosol] → (13Z)-eicosenoic acid [extracellular] + ADP [cytosol] + H+ [cytosol] + Pi [cytosol]
   Genes: ABCA1 Closed in the default model.

1480. MAR00254
   (13Z)-octadecenoic acid [extracellular] → (13Z)-octadecenoic acid [cytosol]
   Genes: SLC27A6 or FABP3 or SLC27A1 or CD36 or SLC27A3 or FABP2 or FABP1 or FABP7 or FABP5 or SLC27A4 or FABP6 or FABP4 or FABP12 or FABP9 Closed in the default model.

1481. MAR00257
   (13Z)-octadecenoic acid [cytosol] + ATP [cytosol] + H2O [cytosol] → (13Z)-octadecenoic acid [extracellular] + ADP [cytosol] + H+ [cytosol] + Pi [cytosol]
   Genes: ABCA1 Closed in the default model.

1482. MAR00432
   (13Z,16Z)-docosadienoic acid [extracellular] → (13Z,16Z)-docosadienoic acid [cytosol]
   Genes: SLC27A6 or FABP3 or SLC27A1 or CD36 or SLC27A3 or FABP2 or FABP1 or FABP7 or FABP5 or SLC27A4 or FABP6 or FABP4 or FABP12 or FABP9 Closed in the default model.

1483. MAR00435
   (13Z,16Z)-docosadienoic acid [cytosol] + ATP [cytosol] + H2O [cytosol] → (13Z,16Z)-docosadienoic acid [extracellular] + ADP [cytosol] + H+ [cytosol] + Pi [cytosol]
   Genes: ABCA1

1484. MAR00424
   (4Z,7Z,10Z,13Z,16Z)-DPA [extracellular] → (4Z,7Z,10Z,13Z,16Z)-DPA [cytosol]
   Genes: SLC27A6 or FABP3 or SLC27A1 or CD36 or SLC27A3 or FABP2 or FABP1 or FABP7 or FABP5 or SLC27A4 or FABP6 or FABP4 or FABP12 or FABP9

1485. MAR00427
   (4Z,7Z,10Z,13Z,16Z)-DPA [cytosol] + ATP [cytosol] + H2O [cytosol] → (4Z,7Z,10Z,13Z,16Z)-DPA [extracellular] + ADP [cytosol] + H+ [cytosol] + Pi [cytosol]
   Genes: ABCA1 Closed in the default model.

1486. MAR00274
   (6Z,9Z)-octadecadienoic acid [extracellular] → (6Z,9Z)-octadecadienoic acid [cytosol]
   Genes: SLC27A6 or FABP3 or SLC27A1 or CD36 or SLC27A3 or FABP2 or FABP1 or FABP7 or FABP5 or SLC27A4 or FABP6 or FABP4 or FABP12 or FABP9 Closed in the default model.

1487. MAR00277
   (6Z,9Z)-octadecadienoic acid [cytosol] + ATP [cytosol] + H2O [cytosol] → (6Z,9Z)-octadecadienoic acid [extracellular] + ADP [cytosol] + H+ [cytosol] + Pi [cytosol]
   Genes: ABCA1 Closed in the default model.